One subsystem of gapfilled_cpd11462_c0 (C-CoMP-STC/GEM-mit1002), a genome-scale metabolic model of an organism or community that the file does not name: 11 reactions and 14 genes.
The model file names no subsystems; reactions are grouped by the subsystem or pathway that their identifiers have in BiGG, VMH, KEGG or MetaCyc, so a group may be only a fragment of its pathway.

- Methylisocitrate <-> Pyruvate + Succinate in the cytosol. (2S,3R)-3-hydroxybutane-1,2,3-tricarboxylate pyruvate-lyase (succinate-forming) (EC 4.1.3.30), encoded by 3023.
- Pyruvate + D-methylmalonyl-CoA <-> Oxaloacetate + Propionyl-CoA in the cytosol. (S)-2-Methyl-3-oxopropanoyl-CoA:pyruvate carboxyltransferase (EC 2.1.3.1), no gene assigned.
- H2O + Oxaloacetate + Propionyl-CoA -> CoA + H+ + 2-Methylcitrate in the cytosol. propanoyl-CoA:oxaloacetate C-propanoyltransferase (thioester-hydrolysing, 1-carboxyethyl-forming) (EC 2.3.3.5, 4.1.3.31), encoded by 3024.
- Phosphate + Propionyl-CoA <-> CoA + Propionyl phosphate in the cytosol. propanoyl-CoA:phosphate propanoyltransferase (EC 2.3.1.-, 2.3.1.222, 2.3.1.8), encoded by 1421.
- ATP + Propionate <-> ADP + Propionyl phosphate in the cytosol. ATP:propanoate phosphotransferase (EC 2.7.2.1, 2.7.2.15), no gene assigned.
- Glycerone-phosphate -> Phosphate + 2-Oxopropanal in the cytosol. glycerone-phosphate phosphate-lyase (methylglyoxal-forming) (EC 4.2.3.3), encoded by 458 or 1799.
- NADPH + H+ + 2-Oxopropanal <-> NADP + Acetol in the cytosol. aldose reductase (methylglyoxal) (EC 1.1.1.-), encoded by 2377.
- CoA + Propionyladenylate -> AMP + H+ + Propionyl-CoA in the cytosol. Propionyladenylate:CoA propionyltransferase (EC 6.2.1.1, 6.2.1.17), encoded by 3404.
- ATP + CoA + Propionate -> ADP + Phosphate + Propionyl-CoA in the cytosol. Propanoate:CoA ligase (ADP-forming) (EC 6.2.1.13), encoded by 1410.
- Methylisocitrate <-> H2O + cis-2-Methylaconitate in the cytosol. (2S,3R)-3-Hydroxybutane-1,2,3-tricarboxylate hydro-lyase (EC 4.2.1.99), encoded by 362.
- NADH + H+ + Propanal <-> NAD + Optal in the cytosol. Propane-1,3-diol:NAD+ 1-oxidoreductase (EC 1.1.1.1, 1.1.1.202), encoded by 616 or 1394 or 3149 or 358 or 1446.

Genes: 3024, 3023, 458, 1799, 1421, 3404, 1410, 362, 2377, 616, 1394, 3149, 358, 1446

Subsystem: Propanoate metabolism